904144.3 (emmamglass/bacterialvaginosis_interactions): Peptidoglycan biosynthesis
Organism: Gardnerella greenwoodii 101
8 reactions and 7 genes.
The model file names no subsystems; reactions are grouped by the subsystem or pathway that their identifiers have in BiGG, VMH, KEGG or MetaCyc, so a group may be only a fragment of its pathway.
Identifiers like asla:NCTC11923_00746 are KEGG genes, often of other species, which seem to stand in for this genome's matching genes.

reaction | equation | compartment | EC | gene rule | PMID
rxn03901_c: Undecaprenyl-diphosphate phosphohydrolase | Bactoprenyl diphosphate + H2O → Phosphate + 2 H+ + Undecaprenylphosphate | cytosol | 3.6.1.27 | asla:NCTC11923_00746 or csq:CSCA_3470 | -
rxn03903_c: Udpmurac(Oyl-L-Ala-D-Gamma-Glu-L-Lys-D-Ala-D-Ala):Undecaprenyl-Phosphate Phospho-N-Acetylmuramoyl-Pentapeptide-Transferase | Undecaprenylphosphate + UDPMurAc(oyl-L-Ala-D-gamma-Glu-L-Lys-D-Ala-D-Ala) ⇌ MurAc(oyl-L-Ala-D-gamma-Glu-L-Lys-D-Ala-D-Ala)-diphospho- undecaprenol + UMP | cytosol | 2.7.8.13 | gva:HMPREF0424_1104 | -
rxn03904_c: Udp-N-Acetylmuramoyl-L-Alanyl-Gamma-D-Glutamyl-Meso-2,6-Diaminopimeloyl-D-Alanyl-D-Alanine:Undecaprenyl-Phosphate Phospho-N-Acetylmuramoyl-Pentapeptide-Transferase | UDP-N-acetylmuramoyl-L-alanyl-D-glutamyl-6-carboxy-L-lysyl-D-alanyl- D-alanine + Undecaprenylphosphate ⇌ Undecaprenyl-diphospho-N-acetylmuramoyl-L-alanyl-D-glutamyl-meso-2-6-diaminopimeloyl-D-alanyl-D-alanine + UMP | cytosol | 2.7.8.13 | gva:HMPREF0424_1104 | -
rxn03408_c: Udp-N-Acetyl-D-Glucosamine:Undecaprenyl-Diphospho-N-Acetylmuramoyl-L-Alanyl-Gamma-D-Glutamyl-Meso-2,6-Diaminopimeloyl-D-Alanyl-D-Alanine 4-Beta-N-Acetylglucosaminlytransferase | Undecaprenyl-diphospho-N-acetylmuramoyl-L-alanyl-D-glutamyl-meso-2-6-diaminopimeloyl-D-alanyl-D-alanine + UDP-N-acetylglucosamine ⇌ Undecaprenyl-diphospho-N-acetylmuramoyl--N-acetylglucosamine-L-ala-D-glu-meso-2-6-diaminopimeloyl-D-ala-D-ala + UDP | cytosol | 2.4.1.227 | gva:HMPREF0424_1101 or lxy:O159_16300 | -
rxn03933_c: Udp-N-Acetyl-D-Glucosamine:N-Acetyl-Alpha-D-Muramyl(Oyl-L-Ala-Gamma-D-Glu-L-Lys-D-Ala-D-Ala)-Diphosphoundecaprenol 4-Beta-N-Acetylglucosaminlytransferase | UDP-N-acetylglucosamine + MurAc(oyl-L-Ala-D-gamma-Glu-L-Lys-D-Ala-D-Ala)-diphospho- undecaprenol ⇌ Undecaprenyl-diphospho-N-acetylmuramoyl-(N-acetylglucosamine)-L-alanyl-gamma-D-glutamyl-L-lysyl-D-alanyl-D-alanine + UDP | cytosol | 2.4.1.227 | gva:HMPREF0424_1101 or lxy:O159_16300 | -
rxn03140_c: Udp-N-Acetylmuramoyl-L-Alanyl-D-Glutamyl-L-Lysine:Alanyl-D-Alanine Ligase (Adp-Forming) | UDP-N-acetylmuramoyl-L-alanyl-D-glutamyl-L-lysine + ATP + Ala-Ala ⇌ UDP-N-acetylmuramoyl-L-alanyl-D-glutamyl-L-lysyl-D-alanyl-D-alanine + ADP + Phosphate + H+ | cytosol | 6.3.2.10 | gva:HMPREF0424_1105 or slac:SKTS_14590 | -
rxn02010_c: UDP-N-acetylmuramoyl-L-alanyl-D-glutamate:L-lysine ligase | ATP + L-Lysine + UDP-N-acetylmuramoyl-L-alanyl-D-glutamate → UDP-N-acetylmuramoyl-L-alanyl-gamma-D-glutamyl-L-lysine + ADP + Phosphate + H+ | cytosol | 6.3.2.7 | - | -
rxn03141_c: UDP-N-acetylmuramoyl-L-alanyl-D-glutamyl-L-lysine:alanyl-D-alanine | ATP + Ala-Ala + UDP-N-acetylmuramoyl-L-alanyl-gamma-D-glutamyl-L-lysine → UDPMurAc(oyl-L-Ala-D-gamma-Glu-L-Lys-D-Ala-D-Ala) + ADP + Phosphate + H+ | cytosol | 6.3.2.10 | - | -